# Cardiolipin Biosynthesis CL(18:1(11Z)/18:3(9Z,12Z,15Z)/20:1(11Z)/20:1(11Z)) (SMP0099644, PW100667)

Organism: Drosophila melanogaster
Category: Metabolite Pathway / Metabolic

## Description
Cardiolipin (CL) is an important component of the inner mitochondrial membrane where it constitutes about 20% of the total lipid composition. It is essential for the optimal function of numerous enzymes that are involved in mitochondrial energy metabolism (Wikipedia). Cardiolipin biosynthesis occurs mainly in the mitochondria, but there also exists an alternative synthesis route for CDP-diacylglycerol that takes place in the endoplasmic reticulum. This second route may supplement this pathway. All membrane-localized enzymes are coloured dark green in the image. First, dihydroxyacetone phosphate (or glycerone phosphate) from glycolysis is used by the cytosolic enzyme glycerol-3-phosphate dehydrogenase [NAD(+)] to synthesize sn-glycerol 3-phosphate. Second, the mitochondrial outer membrane enzyme glycerol-3-phosphate acyltransferase esterifies an acyl-group to the sn-1 position of sn-glycerol 3-phosphate to form 1-acyl-sn-glycerol 3-phosphate (lysophosphatidic acid or LPA). Third, the enzyme 1-acyl-sn-glycerol-3-phosphate acyltransferase converts LPA into phosphatidic acid (PA or 1,2-diacyl-sn-glycerol 3-phosphate) by esterifying an acyl-group to the sn-2 position of the glycerol backbone. PA is then transferred to the inner mitochondrial membrane to continue cardiolipin synthesis. Fourth, magnesium-dependent phosphatidate cytidylyltransferase catalyzes the conversion of PA into CDP-diacylglycerol. Fifth, CDP-diacylglycerol--glycerol-3-phosphate 3-phosphatidyltransferase synthesizes phosphatidylglycerophosphate (PGP). Sixth, phosphatidylglycerophosphatase and protein-tyrosine phosphatase dephosphorylates PGP to form phosphatidylglycerol (PG). Last, cardiolipin synthase catalyzes the synthesis of cardiolipin by transferring a phosphatidyl group from a second CDP-diacylglycerol to PG. It requires a divalent metal cation cofactor.

## Reactions
1. NADH + Dihydroxyacetone phosphate + Hydrogen Ion => NAD + Glycerol 3-phosphate; catalyst: Glycerol-3-phosphate dehydrogenase [NAD(+)], cytoplasmic (Gpdh)
2. Glycerol 3-phosphate + cis-Vaccenoyl-CoA => Coenzyme A + LPA(18:1(11Z)/0:0); catalyst: BcDNA.GH07066 (mino)
3. alpha-Linolenoyl-CoA + LPA(18:1(11Z)/0:0) => Coenzyme A + PA(18:1(11Z)/18:3(9Z,12Z,15Z)); catalyst: 1-acyl-sn-glycerol-3-phosphate acyltransferase (Agpat1)
4. Transport: PA(18:1(11Z)/18:3(9Z,12Z,15Z)) [Mitochondrial Outer Membrane] => PA(18:1(11Z)/18:3(9Z,12Z,15Z)) [Mitochondrial Inner Membrane]
5. Cytidine triphosphate + PA(18:1(11Z)/18:3(9Z,12Z,15Z)) => CDP-DG(18:1(11Z)/18:3(9Z,12Z,15Z)) + Pyrophosphate; catalyst: Phosphatidate cytidylyltransferase (CdsA-RA); EC 2.7.7.41
6. CDP-DG(18:1(11Z)/18:3(9Z,12Z,15Z)) + Glycerol 3-phosphate => Cytidine monophosphate + PGP(18:1(11Z)/18:3(9Z,12Z,15Z)); catalyst: CDP-diacylglycerol--glycerol-3-phosphate 3-phosphatidyltransferase (PL D); EC 2.7.8.5
7. Water + PGP(18:1(11Z)/18:3(9Z,12Z,15Z)) => PG(18:1(11Z)/18:3(9Z,12Z,15Z)) + Phosphate; catalyst: Phosphatidylglycerophosphatase and protein-tyrosine phosphatase 1 (PTPMT1)
8. PG(18:1(11Z)/18:3(9Z,12Z,15Z)) + CDP-DG(20:1(11Z)/20:1(11Z)) => Cytidine monophosphate + CL(18:1(11Z)/18:3(9Z,12Z,15Z)/20:1(11Z)/20:1(11Z)); catalyst: Probable cardiolipin synthase (CMP-forming) (CLS)

## Linked pathways
Glycolysis via Dihydroxyacetone phosphate

## Proteins
Phosphatidate cytidylyltransferase (CdsA-RA, B6IDT4); BcDNA.GH07066 (mino, Q9Y137); 1-acyl-sn-glycerol-3-phosphate acyltransferase (Agpat1, Q9VYJ4); Glycerol-3-phosphate dehydrogenase [NAD(+)], cytoplasmic (Gpdh, Q9VML0); CDP-diacylglycerol--glycerol-3-phosphate 3-phosphatidyltransferase (PL D, Q9VE36); Phosphatidylglycerophosphatase and protein-tyrosine phosphatase 1 (PTPMT1, Q9VCI6); Probable cardiolipin synthase (CMP-forming) (CLS, Q9VBN4)

## Metabolites
CDP-DG(18:1(11Z)/18:3(9Z,12Z,15Z)); CDP-DG(20:1(11Z)/20:1(11Z)); CL(18:1(11Z)/18:3(9Z,12Z,15Z)/20:1(11Z)/20:1(11Z)); Coenzyme A; Cytidine monophosphate; Cytidine triphosphate; Dihydroxyacetone phosphate; Glycerol 3-phosphate; Hydrogen Ion; LPA(18:1(11Z)/0:0); NAD; NADH; PA(18:1(11Z)/18:3(9Z,12Z,15Z)); PG(18:1(11Z)/18:3(9Z,12Z,15Z)); PGP(18:1(11Z)/18:3(9Z,12Z,15Z)); Phosphate; Pyrophosphate; Water; alpha-Linolenoyl-CoA; cis-Vaccenoyl-CoA

## References
PMID 21676256, PMID 22409430, PMID 21985965, PMID 10731132, PMID 12537568, PMID 12537572